Lysine biosynthesis in Escherichia coli
Subsystem of Escherichia_coli_MODEL (pavan-kumar-s/community_modelling), a genome-scale metabolic model of Escherichia coli. It holds 12 reactions and 10 genes.
The model file names no subsystems; reactions are grouped by the subsystem or pathway that their identifiers have in BiGG, VMH, KEGG or MetaCyc, so a group may be only a fragment of its pathway.

1. rxn03012 (rxn03012_c0), EC 3.5.99.-
   L-2-Amino-6-oxopimelate → H2O + H+ + tetrahydrodipicolinate  (cytosol)

2. Succinyl-CoA:2,3,4,5-tetrahydropyridine-2,6-dicarboxylate N-succinyltransferase (rxn03031_c0), EC 2.3.1.117
   H2O + Succinyl-CoA + tetrahydrodipicolinate → CoA + N-Succinyl-L-2-amino-6-oxopimelate  (cytosol)
   Genes: Escherichia_coli.CDS.3309

3. N-Succinyl-L-2,6-diaminoheptanedioate:2-oxoglutarate amino-transferase (rxn03087_c0), EC 2.6.1.17
   2-Oxoglutarate + N-Succinyl-L-2,6-diaminopimelate ⇌ L-Glutamate + N-Succinyl-L-2-amino-6-oxopimelate  (cytosol)
   Genes: Escherichia_coli.CDS.1972

4. 2,3,4,5-Tetrahydrodipicolinate:NADP+ oxidoreductase (rxn02929_c0), EC 1.3.1.26
   NADP + tetrahydrodipicolinate ⇌ NADPH + H+ + Dihydrodipicolinate  (cytosol)
   Genes: Escherichia_coli.CDS.3166

5. 2,3,4,5-tetrahydrodipicolinate:NADP+ 4-oxidoreductase (rxn39452_c0)
   H2O + NADP + tetrahydrodipicolinate ⇌ NADPH + H+ + (2S,4S)-4-Hydroxy-2,3,4,5-tetrahydrodipicolinate  (cytosol)
   Genes: Escherichia_coli.CDS.3166

6. L-aspartate-4-semialdehyde hydro-lyase [adding pyruvate and cyclizing; (2S,4S)-4-hydroxy-2,3,4,5-tetrahydrodipicolinate-forming] (rxn40037_c0), EC 4.3.3.7
   Pyruvate + L-Aspartate4-semialdehyde ⇌ H2O + H+ + (2S,4S)-4-Hydroxy-2,3,4,5-tetrahydrodipicolinate  (cytosol)
   Genes: Escherichia_coli.CDS.1080 or Escherichia_coli.CDS.3763

7. 2,3,4,5-tetrahydrodipicolinate:NAD+ 4-oxidoreductase (rxn39451_c0), EC 1.17.1.8
   H2O + NAD + tetrahydrodipicolinate ⇌ NADH + H+ + (2S,4S)-4-Hydroxy-2,3,4,5-tetrahydrodipicolinate  (cytosol)
   Genes: Escherichia_coli.CDS.3166

8. N-Succinyl-LL-2,6-diaminoheptanedioate amidohydrolase (rxn01973_c0), EC 3.5.1.18
   H2O + N-Succinyl-L-2,6-diaminopimelate ⇌ Succinate + LL-2,6-Diaminopimelate  (cytosol)
   Genes: Escherichia_coli.CDS.1073

9. LL-2,6-Diaminoheptanedioate 2-epimerase (rxn01974_c0), EC 5.1.1.7
   LL-2,6-Diaminopimelate ⇌ meso-2,6-Diaminopimelate  (cytosol)
   Genes: Escherichia_coli.CDS.2448

10. UDP-N-acetylmuramoyl-L-alanyl-D-glutamate:(L)-meso-2,6-diaminoheptanedioate gamma-ligase (ADP-forming) (rxn02011_c0), EC 6.3.2.13
   ATP + meso-2,6-Diaminopimelate + UDP-N-acetylmuramoyl-L-alanyl-D-glutamate → ADP + Phosphate + H+ + UDP-N-acetylmuramoyl-L-alanyl-D-gamma-glutamyl-meso-2-6-diaminopimelate  (cytosol)
   Genes: Escherichia_coli.CDS.3226

11. UDP-N-acetylmuramoyl-L-alanyl-D-glutamyl-meso-2,6-diaminoheptanedioate:D-alanyl-D-alanine ligase(ADP-forming) (rxn03164_c0), EC 6.3.2.15, 6.3.2.10
   ATP + Ala-Ala + UDP-N-acetylmuramoyl-L-alanyl-D-gamma-glutamyl-meso-2-6-diaminopimelate → ADP + Phosphate + H+ + UDP-N-acetylmuramoyl-L-alanyl-D-glutamyl-6-carboxy-L-lysyl-D-alanyl- D-alanine  (cytosol)
   Genes: Escherichia_coli.CDS.3227

12. meso-2,6-diaminoheptanedioate carboxy-lyase (L-lysine-forming) (rxn00313_c0), EC 4.1.1.20
   H+ + meso-2,6-Diaminopimelate → CO2 + L-Lysine  (cytosol)
   Genes: Escherichia_coli.CDS.1429